One subsystem of Carnobacterium_maltaromaticum_A35_bc79_testmultiplegenomes (TheMEMOLab/SalmonMicrobialGenomeAtlas_SMGA), a genome-scale metabolic model of Carnobacterium maltaromaticum: 3 reactions and 3 genes.

1. biotin-[acetyl-CoA-carboxylase] ligase, irreversible
   Biotinyl-5-AMP + Diphosphate -> ATP + Biotin + H+  (cytosol)
   Genes: Carnobacterium_maltaromaticum_A35_bc79__testmultiplegenomes.RAST.CDS.1677

2. Holocarboxylase Synthestase (Biotin Protein Ligase)
   Apocarboxylase (Lys residue) + Biotinyl-5-AMP -> AMP + Holocarboxylase (biotin covalent bound to Lys residue of apoC) + H+  (cytosol)
   Genes: Carnobacterium_maltaromaticum_A35_bc79__testmultiplegenomes.RAST.CDS.1677

3. biotin-carboxyl-carrier-protein:carbon-dioxide ligase (ADP-forming)
   Holocarboxylase (biotin covalent bound to Lys residue of apoC) + ATP + Bicarbonate -> ADP + Carboxybiotin-carboxyl-carrier protein + H+ + phosphate  (cytosol)
   Genes: Carnobacterium_maltaromaticum_A35_bc79__testmultiplegenomes.RAST.CDS.2395 and Carnobacterium_maltaromaticum_A35_bc79__testmultiplegenomes.RAST.CDS.2397

Genes: Carnobacterium_maltaromaticum_A35_bc79__testmultiplegenomes.RAST.CDS.1677, Carnobacterium_maltaromaticum_A35_bc79__testmultiplegenomes.RAST.CDS.2395, Carnobacterium_maltaromaticum_A35_bc79__testmultiplegenomes.RAST.CDS.2397

Subsystem: Biotin metabolism